EMBL GEMs Anaerostipes hadrus BPB5: Purine and Pyrimidine Biosynthesis
Organism: Anaerostipes hadrus BPB5
22 reactions and 21 genes.
The model file names no subsystems; reactions are grouped by the subsystem or pathway that their identifiers have in BiGG, VMH, KEGG or MetaCyc, so a group may be only a fragment of its pathway.

1. Adenylosuccinate synthase (ADSS), EC 6.3.4.4
   L-Aspartate + GTP + IMP => N6-(1,2-Dicarboxyethyl)-AMP + GDP + 2 H+ + Phosphate  (cytosol)
   Genes: WP_008392617.1

2. Adenylsuccinate lyase (ADSL1r), EC 4.3.2.2
   N6-(1,2-Dicarboxyethyl)-AMP <=> AMP + Fumarate  (cytosol)
   Genes: WP_009265558.1

3. Adenylosuccinate lyase (ADSL2r), EC 4.3.2.2
   (S)-2-[5-Amino-1-(5-phospho-D-ribosyl)imidazole-4-carboxamido]succinate <=> 5-Amino-1-(5-Phospho-D-ribosyl)imidazole-4-carboxamide + Fumarate  (cytosol)
   Genes: WP_009265558.1

4. Phosphoribosylaminoimidazolecarboxamide formyltransferase (AICART), EC 2.1.2.3
   10-Formyltetrahydrofolate + 5-Amino-1-(5-Phospho-D-ribosyl)imidazole-4-carboxamide <=> 5-Formamido-1-(5-phospho-D-ribosyl)imidazole-4-carboxamide + 5,6,7,8-Tetrahydrofolate  (cytosol)
   Genes: WP_008392001.1

5. IMP cyclohydrolase (IMPC), EC 3.5.4.10
   H2O + IMP <=> 5-Formamido-1-(5-phospho-D-ribosyl)imidazole-4-carboxamide  (cytosol)
   Genes: WP_008392001.1

6. Phosphoribosylglycinamide formyltransferase (GARFT), EC 2.1.2.2
   10-Formyltetrahydrofolate + N1-(5-Phospho-D-ribosyl)glycinamide <=> N2-Formyl-N1-(5-phospho-D-ribosyl)glycinamide + H+ + 5,6,7,8-Tetrahydrofolate  (cytosol)
   Genes: WP_077325460.1

7. Phosphoribosylformylglycinamidine synthase (PRFGS), EC 6.3.5.3
   ATP + N2-Formyl-N1-(5-phospho-D-ribosyl)glycinamide + L-Glutamine + H2O => ADP + 2-(Formamido)-N1-(5-phospho-D-ribosyl)acetamidine + L-Glutamate + H+ + Phosphate  (cytosol)
   Genes: WP_077326968.1

8. Phosphoribosylaminoimidazole synthase (PRAIS), EC 6.3.3.1
   ATP + 2-(Formamido)-N1-(5-phospho-D-ribosyl)acetamidine => ADP + 5-amino-1-(5-phospho-D-ribosyl)imidazole + 2 H+ + Phosphate  (cytosol)
   Genes: WP_077325462.1

9. Phosphoribosylaminoimidazole carboxylase (AIRC2), EC 6.3.4.18
   5-amino-1-(5-phospho-D-ribosyl)imidazole + ATP + Bicarbonate => 5-phosphoribosyl-5-carboxyaminoimidazole + ADP + H+ + Phosphate  (cytosol)

10. Phosphoribosylaminoimidazole carboxylase (mutase rxn) (AIRC3), EC 5.4.99.18
   5-amino-1-(5-phospho-D-ribosyl)imidazole-4-carboxylate <=> 5-phosphoribosyl-5-carboxyaminoimidazole  (cytosol)

11. Aspartate carbamoyltransferase (ASPCT), EC 2.1.3.2
   L-Aspartate + Carbamoyl phosphate => N-Carbamoyl-L-aspartate + H+ + Phosphate  (cytosol)
   Genes: RBI15_RS07425 and pyrB

12. Dihydroorotase (DHORTS), EC 3.5.2.3
   (S)-Dihydroorotate + H2O <=> N-Carbamoyl-L-aspartate + H+  (cytosol)
   Genes: WP_044924417.1

13. CTP synthase (glutamine) (CTPS2), EC 6.3.4.2
   ATP + L-Glutamine + H2O + UTP => ADP + CTP + L-Glutamate + 2 H+ + Phosphate  (cytosol)
   Genes: WP_077326686.1

14. Dihydoorotic acid dehydrogenase  irreversible (DHORDi), EC 1.3.99.11
   (S)-Dihydroorotate + O2 => Hydrogen peroxide + Orotate  (cytosol)
   Genes: WP_009203060.1 and WP_077325470.1

15. Orotate phosphoribosyltransferase (ORPT), EC 2.4.2.10
   Orotidine 5'-phosphate + Diphosphate <=> Orotate + 5-Phospho-alpha-D-ribose 1-diphosphate  (cytosol)
   Genes: WP_077325468.1

16. Glutamine phosphoribosyldiphosphate amidotransferase (GLUPRT), EC 2.4.2.14
   L-Glutamine + H2O + 5-Phospho-alpha-D-ribose 1-diphosphate => L-Glutamate + Diphosphate + 5-Phospho-beta-D-ribosylamine  (cytosol)
   Genes: WP_008393191.1

17. Phosphoribosylglycinamide synthase (PRAGSr), EC 6.3.4.13
   ATP + Glycine + 5-Phospho-beta-D-ribosylamine <=> ADP + N1-(5-Phospho-D-ribosyl)glycinamide + H+ + Phosphate  (cytosol)
   Genes: WP_077325458.1

18. IMP dehydrogenase (IMPD), EC 1.1.1.205
   H2O + IMP + NAD+ => H+ + NADH + Xanthosine 5'-phosphate  (cytosol)
   Genes: guaB or RBI15_RS04280

19. GMP synthase (GMPS2), EC 6.3.5.2
   ATP + L-Glutamine + H2O + Xanthosine 5'-phosphate => AMP + L-Glutamate + GMP + 2 H+ + Diphosphate  (cytosol)
   Genes: WP_077326278.1

20. Guanylate kinase  GMPdATP (GK2), EC 2.7.4.8
   DATP + GMP <=> DADP + GDP  (cytosol)
   Genes: gmk

21. Orotidine-5'-phosphate decarboxylase (OMPDC), EC 4.1.1.23
   H+ + Orotidine 5'-phosphate => CO2 + UMP  (cytosol)
   Genes: pyrF

22. Phosphoribosylaminoimidazolesuccinocarboxamide synthase (PRASCSi), EC 6.3.2.6
   5-amino-1-(5-phospho-D-ribosyl)imidazole-4-carboxylate + L-Aspartate + ATP => (S)-2-[5-Amino-1-(5-phospho-D-ribosyl)imidazole-4-carboxamido]succinate + ADP + H+ + Phosphate  (cytosol)
   Genes: RBI15_RS03375

Genes: WP_009265558.1, WP_008392617.1, WP_008392001.1, RBI15_RS07425, pyrB, WP_077326686.1, WP_009203060.1, WP_077325470.1, WP_044924417.1, WP_077325460.1, gmk, WP_008393191.1, WP_077326278.1, guaB, RBI15_RS04280, pyrF, WP_077325468.1, WP_077325458.1, WP_077325462.1, RBI15_RS03375, WP_077326968.1